bin20.mdl (vicru93/Community-scale-metabolic-modelling-in-AD): Oxidative Phosphorylation
Organism: an organism or community that the file does not name
4 reactions and 8 genes.
The model file names no subsystems; reactions are grouped by the subsystem or pathway that their identifiers have in BiGG, VMH, KEGG or MetaCyc, so a group may be only a fragment of its pathway.

1. NADH dehydrogenase (menaquinone-8 & 0 protons), EC 1.6.5.3
   NADH + H+ + Menaquinone 8 -> NAD + Menaquinol 8  (cytosol)
   Genes: bin20_SPAdes_re-assembly_contigs.fa_assembly.RAST.CDS.195_mRNA and bin20_SPAdes_re-assembly_contigs.fa_assembly.RAST.CDS.1275 and bin20_SPAdes_re-assembly_contigs.fa_assembly.RAST.CDS.195 and bin20_SPAdes_re-assembly_contigs.fa_assembly.RAST.CDS.1275_mRNA
   MetaNetX MNXR101863

2. quinone reductase, EC 1.6.5.2, 1.6.5.3
   NADH + H+ + 2-Demethylmenaquinone 8 -> NAD + 2-Demethylmenaquinol 8  (cytosol)
   Genes: bin20_SPAdes_re-assembly_contigs.fa_assembly.RAST.CDS.195_mRNA and bin20_SPAdes_re-assembly_contigs.fa_assembly.RAST.CDS.1275 and bin20_SPAdes_re-assembly_contigs.fa_assembly.RAST.CDS.195 and bin20_SPAdes_re-assembly_contigs.fa_assembly.RAST.CDS.1275_mRNA
   MetaNetX MNXR101876

3. lactate oxidation, EC 1.1.2.3
   L-Lactate + Ubiquinone-8 -> Pyruvate + Ubiquinol-8  (cytosol)
   Genes: bin20_SPAdes_re-assembly_contigs.fa_assembly.RAST.CDS.76_mRNA and bin20_SPAdes_re-assembly_contigs.fa_assembly.RAST.CDS.76 and bin20_SPAdes_re-assembly_contigs.fa_assembly.RAST.CDS.2275_mRNA and bin20_SPAdes_re-assembly_contigs.fa_assembly.RAST.CDS.2275
   Rhea 45817; MetaNetX MNXR101273

4. L-Lactate dehydrogenase (menaquinone), EC 1.1.2.3
   L-Lactate + Menaquinone 8 -> Pyruvate + Menaquinol 8  (cytosol)
   Genes: bin20_SPAdes_re-assembly_contigs.fa_assembly.RAST.CDS.76_mRNA and bin20_SPAdes_re-assembly_contigs.fa_assembly.RAST.CDS.76 and bin20_SPAdes_re-assembly_contigs.fa_assembly.RAST.CDS.2275_mRNA and bin20_SPAdes_re-assembly_contigs.fa_assembly.RAST.CDS.2275
   MetaNetX MNXR101275